Lactobacillus plantarum strain Nizo1837 (Tjmoutinho/Lactobacillus): Retinol metabolism
Organism: Lactiplantibacillus plantarum
4 reactions and 6 genes.
The model file names no subsystems; reactions are grouped by the subsystem or pathway that their identifiers have in BiGG, VMH, KEGG or MetaCyc, so a group may be only a fragment of its pathway.

1. Palmitoyl-CoA:retinol O-acyltransferase, EC 2.3.1.76
   Palmitoyl-CoA + Retinol <=> CoA + Retinol palmitate  (cytosol)
   Genes: 1590_._264_._peg_._2509

2. Acyl-CoA:retinol O-acyltransferase, EC 2.3.1.76
   Retinol + Acyl-CoA <=> CoA + H+ + Retinyl ester  (cytosol)
   Genes: 1590_._264_._peg_._2509

3. Retinol:NAD+ oxidoreductase, EC 1.1.1.1, 1.1.1.105
   NAD + Retinol <=> NADH + H+ + Retinal  (cytosol)
   Genes: 1590_._264_._peg_._1595 or 1590_._264_._peg_._2109 or 1590_._264_._peg_._2267 or 1590_._264_._peg_._408 or 1590_._264_._peg_._737

4. Palmitoyl-CoA:retinol O-acyltransferase, EC 2.3.1.76
   Palmitoyl-CoA + 11-cis-Retinol <=> CoA + 11-cis-Retinyl palmitate  (cytosol)
   Genes: 1590_._264_._peg_._2509